Unassigned in Lachnospiraceae bacterium 3 1 57FAA CT1
Subsystem of AGORA2 Lachnospiraceae bacterium 3 1 57FAA CT1, a genome-scale metabolic model of Lachnospiraceae bacterium 3 1 57FAA CT1, version 2.01. It holds 4 reactions and 9 genes.
Reactions are grouped by the subsystem they have in other AGORA2 strains.

1. Oxaloacetate Decarboxylase, EC 1.1.1.38, 1.1.1.40, 4.1.1.-, 4.1.1.3
   proton + Oxaloacetate → Carbon dioxide + Pyruvate  (cytoplasm)
   Genes: HMPREF0994_RS04230 or HMPREF0994_RS04235 or HMPREF0994_RS27635 or HMPREF0994_RS31855
   KEGG R00219; MetaNetX MNXR102097

2. ATP:(R)-Glycerate 3-Phosphotransferase Ec:2.7.1.31
   ATP + D-glycerate → 3-Phospho-D-glycerate + ADP + proton  (cytoplasm)
   Genes: HMPREF0994_RS11350 or HMPREF0994_RS11465 or HMPREF0994_RS19270 or HMPREF0994_RS32325
   MetaNetX MNXR2756

3. Isocitrate:NADP+ Oxidoreductase (Decarboxylating) Ec:1.1.1.42
   Isocitrate + Nicotinamide adenine dinucleotide phosphate ⇌ oxalatosuccinate(3-) + proton + Nicotinamide adenine dinucleotide phosphate - reduced  (cytoplasm)
   Genes: HMPREF0994_RS00850
   KEGG R01899; MetaNetX MNXR105340

4. Oxalosuccinate:NADP+ Oxidoreductase (Decarboxylating) Ec:1.1.1.42
   oxalatosuccinate(3-) + proton → 2-Oxoglutarate + Carbon dioxide  (cytoplasm)
   Genes: HMPREF0994_RS00850
   KEGG R00268; MetaNetX MNXR105305